One subsystem of Path2Models BMID000000140963, a genome-scale metabolic model of Phytoplasma australiense: 8 reactions and 8 genes.
The model assigns no subsystems; reactions are grouped by the KEGG pathway of their KEGG reaction, so a group may be only a fragment of its pathway. Arrows are two-way because the pipeline did not curate directions.

reaction | equation | compartment | EC | gene rule | PMID
D-fructose-1,6-bisphosphate D-glyceraldehyde-3-phosphate-lyase (glycerone-phosphate-forming) | D-fructofuranose 1,6-bisphosphate(4-) <=> D-glyceraldehyde 3-phosphate + glycerone phosphate | intracellular | 4.1.2.13 | PAa_0512 or MetaCyc_GJ8P_520_MONOMER | -
D-glyceraldehyde 3-phosphate:NADP+ oxidoreductase | H2O + NADP(+) + D-glyceraldehyde 3-phosphate <=> 2 H(+) + 3-phospho-D-glycerate + NADPH | intracellular | 1.2.1.9 | MetaCyc_GJ8P_518_MONOMER | -
D-Fructose 6-phosphate:D-glyceraldehyde-3-phosphate glycolaldehyde transferase | D-xylulose 5-phosphate(2-) + D-erythrose 4-phosphate(2-) <=> D-glyceraldehyde 3-phosphate + beta-D-fructofuranose 6-phosphate(2-) | intracellular | 2.2.1.1 | - | -
ATP:D-fructose-6-phosphate 1-phosphotransferase | H(+) + D-fructofuranose 1,6-bisphosphate(4-) + ADP <=> ATP + beta-D-fructofuranose 6-phosphate(2-) | intracellular | 2.7.1.11 | PAa_0164 or MetaCyc_GJ8P_173_MONOMER | -
alpha-D-Glucose 6-phosphate ketol-isomerase | beta-D-fructofuranose 6-phosphate(2-) <=> alpha-D-glucose 6-phosphate(2-) | intracellular | 5.3.1.9 | PAa_0166 or MetaCyc_GJ8P_175_MONOMER | -
alpha-D-Glucose 6-phosphate ketol-isomerase | alpha-D-glucose 6-phosphate(2-) <=> beta-D-glucose 6-phosphate(2-) | intracellular | 5.1.3.15, 5.3.1.9 | PAa_0166 | -
D-Fructose-1,6-bisphosphate 1-phosphohydrolase | H2O + D-fructofuranose 1,6-bisphosphate(4-) <=> beta-D-fructofuranose 6-phosphate(2-) + phosphate | intracellular | 3.1.3.11 | PAa_0164 or MetaCyc_GJ8P_521_MONOMER | -
ADP:D-fructose-6-phosphate 1-phosphotransferase | H(+) + AMP + D-fructofuranose 1,6-bisphosphate(4-) <=> ADP + beta-D-fructofuranose 6-phosphate(2-) | intracellular | 2.7.1.146 | PAa_0164 | -

Genes: PAa_0512, MetaCyc_GJ8P_520_MONOMER, PAa_0164, MetaCyc_GJ8P_173_MONOMER, PAa_0166, MetaCyc_GJ8P_175_MONOMER, MetaCyc_GJ8P_521_MONOMER, MetaCyc_GJ8P_518_MONOMER

Subsystem: Pentose phosphate pathway